Glycerophospholipid metabolism in Klebsiella sp 4 1 44FAA (part 1 of 2)
Subsystem of AGORA2 Klebsiella sp 4 1 44FAA, a genome-scale metabolic model of Klebsiella sp 4 1 44FAA, version 2.01. It holds 191 reactions and 32 genes.
Reactions are grouped by the subsystem they have in other AGORA2 strains.

1. 1,3-propanediol dehydrogenase, reversible, EC 1.1.1.202
   3-Hydroxypropanal + H+ + NADH <-> Propane-1,3-diol + NAD+  (cytoplasm)
   Genes: HMPREF1024_RS03320
   MetaNetX MNXR7174

2. 14-methyl-hexa-decanoyl-ACP[acyl-carrier-protein] transferase, EC 2.3.1.180
   14-methyl-hexa-decanoyl-ACP + CoA <-> acyl carrier protein + fa12coa,Anteiso-C17:0 CoA Anteisoheptadecanoyl-CoA  (cytoplasm)
   Genes: HMPREF1024_RS15770 or HMPREF1024_RS09820
   MetaNetX MNXR53361

3. 2-methylbutanoyl-CoA[acyl-carrier-protein] transferase, EC 2.3.1.180
   2-methylbutanoyl-CoA(4-) + acyl carrier protein <-> 2-methylbutanoyl-ACP,2-methylbutyryl-ACP + CoA  (cytoplasm)
   Genes: HMPREF1024_RS09820 or HMPREF1024_RS15770
   MetaNetX MNXR53357

4. 12-methyl-tetra-decanoyl-ACP[acyl-carrier-protein] transferase, EC 2.3.1.180
   12-methyl-tetra-decanoyl-ACP + CoA <-> acyl carrier protein + fa4coa,Anteiso-C15:0 CoA Anteisopentadecanoyl-CoA  (cytoplasm)
   Genes: HMPREF1024_RS09820 or HMPREF1024_RS15770
   MetaNetX MNXR53360

5. 2-methylpropionyl-CoA[acyl-carrier-protein] transferase, EC 2.3.1.180
   acyl carrier protein + isobutyryl-CoA(4-) <-> 2-methylpropionyl-ACP,isobutyryl-ACP + CoA  (cytoplasm)
   Genes: HMPREF1024_RS09820 or HMPREF1024_RS15770
   MetaNetX MNXR53359

6. 14-methyl-pentadecanoyl-ACP[acyl-carrier-protein] transferase, EC 2.3.1.180
   14-methyl-pentadecanoyl-ACP + CoA <-> acyl carrier protein + fa6coa,Iso-C16:0 CoA Isohexadecanoyl-CoA  (cytoplasm)
   Genes: HMPREF1024_RS15770 or HMPREF1024_RS09820
   MetaNetX MNXR53365

7. 15-methyl-hexa-decanoyl-ACP[acyl-carrier-protein] transferase, EC 2.3.1.180
   15-methyl-hexa-decanoyl-ACP + CoA <-> acyl carrier protein + fa11coa, Iso-C17:0 CoA Isoheptadecanoyl-CoA  (cytoplasm)
   Genes: HMPREF1024_RS15770 or HMPREF1024_RS09820
   MetaNetX MNXR53363

8. 13-methyl-tetra-decanoyl-ACP[acyl-carrier-protein] transferase, EC 2.3.1.180
   13-methyl-tetra-decanoyl-ACP + CoA <-> acyl carrier protein + fa3coa,Iso-C15:0 CoA Isopentadecanoyl-CoA  (cytoplasm)
   Genes: HMPREF1024_RS09820 or HMPREF1024_RS15770
   MetaNetX MNXR53362

9. 12-methyl-tridecanoyl-ACP[acyl-carrier-protein] transferase, EC 2.3.1.180
   12-methyl-tridecanoyl-ACP + CoA <-> acyl carrier protein + fa1coa,Iso-C14:0 CoA Isotetradecanoyl-CoA  (cytoplasm)
   Genes: HMPREF1024_RS09820 or HMPREF1024_RS15770
   MetaNetX MNXR53364

10. 3-methylbutanoyl-CoA[acyl-carrier-protein] transferase, EC 2.3.1.180
   acyl carrier protein + Isovaleryl-CoA <-> 3-methylbutanoyl-ACP,isovaleryl-ACP + CoA  (cytoplasm)
   Genes: HMPREF1024_RS15770 or HMPREF1024_RS09820
   MetaNetX MNXR53358

11. hexadecanoyl-ACP[acyl-carrier-protein] transferase, EC 2.3.1.180
   CoA + Palmitoyl-ACP (n-C16:0ACP) <-> acyl carrier protein + Palmitoyl-CoA (n-C16:0CoA)  (cytoplasm)
   Genes: HMPREF1024_RS09820 or HMPREF1024_RS15770
   MetaNetX MNXR78083

12. stearyl-ACP[acyl-carrier-protein] transferase, EC 2.3.1.180
   CoA + Octadecanoyl-ACP (n-C18:0ACP) <-> acyl carrier protein + Stearoyl-CoA (n-C18:0CoA)  (cytoplasm)
   Genes: HMPREF1024_RS15770 or HMPREF1024_RS09820
   MetaNetX MNXR53368

13. tetradecanoyl-ACP[acyl-carrier-protein] transferase, EC 2.3.1.180
   CoA + Myristoyl-ACP (n-C14:0ACP) <-> acyl carrier protein + Tetradecanoyl-CoA (n-C14:0CoA)  (cytoplasm)
   Genes: HMPREF1024_RS15770 or HMPREF1024_RS09820
   MetaNetX MNXR53366

14. myristoyl-1-acylglycerol-3-phosphate O-acyltransferase, EC 2.3.1.51
   1-tetradecanoyl-sn-glycerol 3-phosphate + Tetradecanoyl-CoA (n-C14:0CoA) -> CoA + 1,2-ditetradecanoyl-sn-glycerol 3-phosphate  (cytoplasm)
   Genes: HMPREF1024_RS13005
   MetaNetX MNXR94333

15. CDP-diacylglycerol synthetase (n-C14:0), EC 2.7.7.41
   CTP + H+ + 1,2-ditetradecanoyl-sn-glycerol 3-phosphate -> CDP-1,2-ditetradecanoylglycerol + Diphosphate  (cytoplasm)
   Genes: HMPREF1024_RS06815
   MetaNetX MNXR82152

16. CDP-Diacylglycerol pyrophostatase (n-C14:0), EC 3.6.1.26
   CDP-1,2-ditetradecanoylglycerol + H2O -> CMP + 2 H+ + 1,2-ditetradecanoyl-sn-glycerol 3-phosphate  (cytoplasm)
   Genes: HMPREF1024_RS11150
   MetaNetX MNXR81884

17. Phosphatidylglycerol synthase (n-C14:0), EC 2.7.8.5
   CDP-1,2-ditetradecanoylglycerol + Glycerol 3-phosphate -> CMP + H+ + Phosphatidylglycerophosphate (ditetradecanoyl, n-C14:0)  (cytoplasm)
   Genes: HMPREF1024_RS23770
   MetaNetX MNXR69693

18. phosphatidylglycerol phosphate phosphatase (n-C14:0), EC 3.1.3.27
   H2O + Phosphatidylglycerophosphate (ditetradecanoyl, n-C14:0) -> Phosphatidylglycerol (ditetradecanoyl, n-C14:0) + phosphate  (cytoplasm)
   Genes: HMPREF1024_RS19890 or HMPREF1024_RS08730
   MetaNetX MNXR94243

19. myristoyl-cardiolipin synthase, EC 2.7.8.-
   2 Phosphatidylglycerol (ditetradecanoyl, n-C14:0) <-> cardiolipin (tetratetradecanoyl, n-C14:0) + Glycerol  (cytoplasm)
   Genes: HMPREF1024_RS22785 or HMPREF1024_RS17295
   MetaNetX MNXR94338

20. palmitoyl-cardiolipin synthase, EC 2.7.8.-
   2 Phosphatidylglycerol (dihexadecanoyl, n-C16:0) <-> cardiolipin (tetrahexadecanoyl, n-C16:0) + Glycerol  (cytoplasm)
   Genes: HMPREF1024_RS22785 or HMPREF1024_RS17295
   MetaNetX MNXR80553

21. stearoyl-cardiolipin synthase, EC 2.7.8.-
   2 Phosphatidylglycerol (dioctadecanoyl, n-C18:0) <-> cardiolipin (tetraoctadecanoyl, n-C18:0) + Glycerol  (cytoplasm)
   Genes: HMPREF1024_RS22785 or HMPREF1024_RS17295
   MetaNetX MNXR80555

22. anteisopentadecanoyl-cardiolipin synthase, EC 2.7.8.-
   2 Phosphatidylglycerol (12-methyl-tetradecanoyl, anteiso-C15) <-> cardiolipin (12-methyl-tetradecanoyl, anteiso-C15) + Glycerol  (cytoplasm)
   Genes: HMPREF1024_RS22785 or HMPREF1024_RS17295
   MetaNetX MNXR80560

23. anteisoheptadecanoyl-cardiolipin synthase, EC 2.7.8.-
   2 Phosphatidylglycerol (14-methyl-hexadecanoyl, anteiso-C17) <-> cardiolipin (14-methyl-hexadecanoyl, anteiso-C17) + Glycerol  (cytoplasm)
   Genes: HMPREF1024_RS17295 or HMPREF1024_RS22785
   MetaNetX MNXR80557

24. isotetradecanoyl-cardiolipin synthase, EC 2.7.8.-
   2 Phosphatidylglycerol (12-methyltridecanoyl, iso-C14) <-> cardiolipin (12-methyl-tridecanoyl, iso-C14) + Glycerol  (cytoplasm)
   Genes: HMPREF1024_RS22785 or HMPREF1024_RS17295
   MetaNetX MNXR80558

25. isopentadecanoyl-cardiolipin synthase, EC 2.7.8.-
   2 Phosphatidylglycerol (13-methyltetradecanoyl, iso-C15) <-> cardiolipin (13-methyl-tetradecanoyl, iso-C15) + Glycerol  (cytoplasm)
   Genes: HMPREF1024_RS22785 or HMPREF1024_RS17295
   MetaNetX MNXR80559

26. isohexadecanoyl-cardiolipin synthase, EC 2.7.8.-
   2 Phosphatidylglycerol (14-methylpentadecanoyl, iso-C16) <-> cardiolipin (14-methyl-pentadecanoyl, iso-C16) + Glycerol  (cytoplasm)
   Genes: HMPREF1024_RS17295 or HMPREF1024_RS22785
   MetaNetX MNXR80561

27. isoheptadecanoyl-cardiolipin synthase, EC 2.7.8.-
   2 Phosphatidylglycerol (15-methyl-hexadecanoyl, iso-C17) <-> cardiolipin (15-methyl-hexadecanoyl, iso-C17) + Glycerol  (cytoplasm)
   Genes: HMPREF1024_RS22785 or HMPREF1024_RS17295
   MetaNetX MNXR80556

28. Glycerol dehydrogenase, EC 1.1.1.6
   Glycerol + NAD+ -> glycerone + H+ + NADH  (cytoplasm)
   Genes: HMPREF1024_RS02695 or HMPREF1024_RS03340 or HMPREF1024_RS18240
   MetaNetX MNXR69172

29. dihydroxyacetone kinase, EC 2.7.1.29
   ATP + glycerone -> ADP + Dihydroxyacetone phosphate + H+  (cytoplasm)
   Genes: HMPREF1024_RS03360
   MetaNetX MNXR1537

30. Alkaline Phosphatase, EC 3.1.3.1
   Dihydroxyacetone phosphate + H2O -> glycerone + phosphate  (cytoplasm)
   Genes: HMPREF1024_RS29985
   MetaNetX MNXR662

31. Glycerol-3-Phosphate Dehydrogenase (NAD), EC 1.1.1.94
   Glycerol 3-phosphate + NAD+ <-> Dihydroxyacetone phosphate + H+ + NADH  (cytoplasm)
   Genes: HMPREF1024_RS11415
   MetaNetX MNXR2438

32. Glycerol Kinase, EC 2.7.1.30
   ATP + Glycerol -> ADP + Glycerol 3-phosphate + H+  (cytoplasm)
   Genes: HMPREF1024_RS11130
   Rhea 21647; KEGG R00847; MetaNetX MNXR100348

33. glycerol-3-phosphate acyltransferase (C12:0), EC 2.3.1.15
   Dodecanoyl-ACP (n-C12:0ACP) + Glycerol 3-phosphate -> 1-acyl-sn-glycerol 3-phosphate(2-) + acyl carrier protein  (cytoplasm)
   Genes: HMPREF1024_RS05435 or (HMPREF1024_RS12870 and HMPREF1024_RS15780)
   MetaNetX MNXR55513

34. 1-tetradecanoyl-sn-glycerol 3-phosphate O-acyltransferase (n-C12:0), EC 2.3.1.51
   1-acyl-sn-glycerol 3-phosphate(2-) + Dodecanoyl-ACP (n-C12:0ACP) -> acyl carrier protein + 1,2-didodecanoyl-sn-glycerol 3-phosphate  (cytoplasm)
   Genes: HMPREF1024_RS13005
   MetaNetX MNXR68311

35. CDP-diacylglycerol synthetase (n-C12:0), EC 2.7.7.41
   CTP + H+ + 1,2-didodecanoyl-sn-glycerol 3-phosphate -> CDP-1,2-didodecanoylglycerol + Diphosphate  (cytoplasm)
   Genes: HMPREF1024_RS06815
   MetaNetX MNXR68647

36. CDP-Diacylglycerol pyrophostatase (n-C12:0), EC 3.6.1.26
   CDP-1,2-didodecanoylglycerol + H2O -> CMP + 2 H+ + 1,2-didodecanoyl-sn-glycerol 3-phosphate  (cytoplasm)
   Genes: HMPREF1024_RS11150
   MetaNetX MNXR68488

37. Phosphatidylglycerol synthase (n-C12:0), EC 2.7.8.5
   CDP-1,2-didodecanoylglycerol + Glycerol 3-phosphate -> CMP + H+ + Phosphatidylglycerophosphate (didodecanoyl, n-C12:0)  (cytoplasm)
   Genes: HMPREF1024_RS23770
   MetaNetX MNXR69692

38. phosphatidylglycerol phosphate phosphatase (n-C14:0), EC 3.1.3.27
   H2O + Phosphatidylglycerophosphate (didodecanoyl, n-C12:0) -> Phosphatidylglycerol (didodecanoyl, n-C12:0) + phosphate  (cytoplasm)
   Genes: HMPREF1024_RS19890 or HMPREF1024_RS08730
   MetaNetX MNXR69680

39. Phosphatidylserine syntase (n-C12:0), EC 2.7.8.8
   CDP-1,2-didodecanoylglycerol + L-serine -> CMP + H+ + phosphatidylserine (didodecanoyl, n-C12:0)  (cytoplasm)
   Genes: HMPREF1024_RS05230
   MetaNetX MNXR69812

40. Phosphatidylserine decarboxylase (n-C12:0), EC 4.1.1.65
   H+ + phosphatidylserine (didodecanoyl, n-C12:0) -> CO2 + phosphatidylethanolamine (didodecanoyl, n-C12:0)  (cytoplasm)
   Genes: HMPREF1024_RS06055
   MetaNetX MNXR84034

41. Lysophospholipase L1 (2-acylglycerophosphotidate, n-C12:0), EC 3.1.1.5
   1-acyl-sn-glycerol 3-phosphate(2-) + H2O -> laurate + Glycerol 3-phosphate + H+  (cytoplasm)
   Genes: HMPREF1024_RS02315
   MetaNetX MNXR3269

42. glycerol-3-phosphate acyltransferase (C14:0), EC 2.3.1.15
   Glycerol 3-phosphate + Myristoyl-ACP (n-C14:0ACP) -> 1-tetradecanoyl-sn-glycerol 3-phosphate + acyl carrier protein  (cytoplasm)
   Genes: HMPREF1024_RS05435 or (HMPREF1024_RS15780 and HMPREF1024_RS12870)
   MetaNetX MNXR69065

43. 1-tetradecanoyl-sn-glycerol 3-phosphate O-acyltransferase (n-C14:0), EC 2.3.1.51
   1-tetradecanoyl-sn-glycerol 3-phosphate + Myristoyl-ACP (n-C14:0ACP) -> acyl carrier protein + 1,2-ditetradecanoyl-sn-glycerol 3-phosphate  (cytoplasm)
   Genes: HMPREF1024_RS13005
   MetaNetX MNXR81582

44. Lysophospholipase L1 (2-acylglycerophosphotidate, n-C14:0), EC 3.1.1.5
   1-tetradecanoyl-sn-glycerol 3-phosphate + H2O -> Glycerol 3-phosphate + H+ + tetradecanoate (n-C14:0)  (cytoplasm)
   Genes: HMPREF1024_RS02315
   MetaNetX MNXR3270

45. glycerol-3-phosphate acyltransferase (C14:1), EC 2.3.1.15
   Glycerol 3-phosphate + cis-tetradec-7-enoyl-[acyl-carrier protein] (n-C14:1) -> 1-tetradec-7-enoyl-sn-glycerol 3-phosphate + acyl carrier protein  (cytoplasm)
   Genes: HMPREF1024_RS05435 or (HMPREF1024_RS12870 and HMPREF1024_RS15780)
   MetaNetX MNXR69066

46. 1-tetradec-7-enoyl-sn-glycerol 3-phosphate O-acyltransferase (n-C14:1), EC 2.3.1.51
   1-tetradec-7-enoyl-sn-glycerol 3-phosphate + cis-tetradec-7-enoyl-[acyl-carrier protein] (n-C14:1) -> acyl carrier protein + 1,2-ditetradec-7-enoyl-sn-glycerol 3-phosphate  (cytoplasm)
   Genes: HMPREF1024_RS13005
   MetaNetX MNXR68313

47. CDP-diacylglycerol synthetase (n-C14:1), EC 2.7.7.41
   CTP + H+ + 1,2-ditetradec-7-enoyl-sn-glycerol 3-phosphate -> CDP-1,2-ditetradec-7-enoylglycerol + Diphosphate  (cytoplasm)
   Genes: HMPREF1024_RS06815
   MetaNetX MNXR68649

48. CDP-Diacylglycerol pyrophostatase (n-C14:1), EC 3.6.1.26
   CDP-1,2-ditetradec-7-enoylglycerol + H2O -> CMP + 2 H+ + 1,2-ditetradec-7-enoyl-sn-glycerol 3-phosphate  (cytoplasm)
   Genes: HMPREF1024_RS11150
   MetaNetX MNXR68490

49. Phosphatidylglycerol synthase (n-C14:1), EC 2.7.8.5
   CDP-1,2-ditetradec-7-enoylglycerol + Glycerol 3-phosphate -> CMP + H+ + Phosphatidylglycerophosphate (ditetradec-7-enoyl, n-C14:1)  (cytoplasm)
   Genes: HMPREF1024_RS23770
   MetaNetX MNXR69694

50. phosphatidylglycerol phosphate phosphatase (n-C14:1), EC 3.1.3.27
   H2O + Phosphatidylglycerophosphate (ditetradec-7-enoyl, n-C14:1) -> Phosphatidylglycerol (ditetradec-7-enoyl, n-C14:1) + phosphate  (cytoplasm)
   Genes: HMPREF1024_RS19890 or HMPREF1024_RS08730
   MetaNetX MNXR94244

51. Phosphatidylserine syntase (n-C14:1), EC 2.7.8.8
   CDP-1,2-ditetradec-7-enoylglycerol + L-serine -> CMP + H+ + phosphatidylserine (ditetradec-7-enoyl, n-C14:1)  (cytoplasm)
   Genes: HMPREF1024_RS05230
   MetaNetX MNXR69814

52. Phosphatidylserine decarboxylase (n-C14:1), EC 4.1.1.65
   H+ + phosphatidylserine (ditetradec-7-enoyl, n-C14:1) -> CO2 + phosphatidylethanolamine (ditetradec-7-enoyl, n-C14:1)  (cytoplasm)
   Genes: HMPREF1024_RS06055
   MetaNetX MNXR94266

53. Lysophospholipase L1 (2-acylglycerophosphotidate, n-C14:1), EC 3.1.1.5
   1-tetradec-7-enoyl-sn-glycerol 3-phosphate + H2O -> Glycerol 3-phosphate + H+ + tetradecenoate (n-C14:1)  (cytoplasm)
   Genes: HMPREF1024_RS02315
   MetaNetX MNXR69333

54. glycerol-3-phosphate acyltransferase (C16:0), EC 2.3.1.15
   Glycerol 3-phosphate + Palmitoyl-ACP (n-C16:0ACP) -> 1-hexadecanoyl-sn-glycerol 3-phosphate + acyl carrier protein  (cytoplasm)
   Genes: HMPREF1024_RS05435 or (HMPREF1024_RS15780 and HMPREF1024_RS12870)
   MetaNetX MNXR69067

55. palmitoyl-1-acylglycerol-3-phosphate O-acyltransferase, EC 2.3.1.51
   1-hexadecanoyl-sn-glycerol 3-phosphate + Palmitoyl-CoA (n-C16:0CoA) -> CoA + 1,2-dihexadecanoyl-sn-glycerol 3-phosphate  (cytoplasm)
   Genes: HMPREF1024_RS13005
   MetaNetX MNXR94332

56. CDP-diacylglycerol synthetase (n-C16:0), EC 2.7.7.41
   CTP + H+ + 1,2-dihexadecanoyl-sn-glycerol 3-phosphate -> CDP-1,2-dihexadecanoylglycerol + Diphosphate  (cytoplasm)
   Genes: HMPREF1024_RS06815
   MetaNetX MNXR82153

57. CDP-Diacylglycerol pyrophostatase (n-C16:0), EC 3.6.1.26
   CDP-1,2-dihexadecanoylglycerol + H2O -> CMP + 2 H+ + 1,2-dihexadecanoyl-sn-glycerol 3-phosphate  (cytoplasm)
   Genes: HMPREF1024_RS11150
   MetaNetX MNXR81885

58. Phosphatidylglycerol synthase (n-C16:0), EC 2.7.8.5
   CDP-1,2-dihexadecanoylglycerol + Glycerol 3-phosphate -> CMP + H+ + Phosphatidylglycerophosphate (dihexadecanoyl, n-C16:0)  (cytoplasm)
   Genes: HMPREF1024_RS23770
   MetaNetX MNXR69695

59. phosphatidylglycerol phosphate phosphatase (n-C16:0), EC 3.1.3.27
   H2O + Phosphatidylglycerophosphate (dihexadecanoyl, n-C16:0) -> Phosphatidylglycerol (dihexadecanoyl, n-C16:0) + phosphate  (cytoplasm)
   Genes: HMPREF1024_RS19890 or HMPREF1024_RS08730
   MetaNetX MNXR69683

60. Phosphatidylserine syntase (n-C16:0), EC 2.7.8.8
   CDP-1,2-dihexadecanoylglycerol + L-serine -> CMP + H+ + phosphatidylserine (dihexadecanoyl, n-C16:0)  (cytoplasm)
   Genes: HMPREF1024_RS05230
   MetaNetX MNXR69815

61. Phosphatidylserine decarboxylase (n-C16:0), EC 4.1.1.65
   H+ + phosphatidylserine (dihexadecanoyl, n-C16:0) -> CO2 + phosphatidylethanolamine (dihexadecanoyl, n-C16:0)  (cytoplasm)
   Genes: HMPREF1024_RS06055
   MetaNetX MNXR69804

62. 1-hexadecanoyl-sn-glycerol 3-phosphate O-acyltransferase (n-C16:0), EC 2.3.1.51
   1-hexadecanoyl-sn-glycerol 3-phosphate + Palmitoyl-ACP (n-C16:0ACP) -> acyl carrier protein + 1,2-dihexadecanoyl-sn-glycerol 3-phosphate  (cytoplasm)
   Genes: HMPREF1024_RS13005
   MetaNetX MNXR81583

63. Lysophospholipase L1 (2-acylglycerophosphotidate, n-C16:0), EC 3.1.1.5
   1-hexadecanoyl-sn-glycerol 3-phosphate + H2O -> Glycerol 3-phosphate + H+ + Hexadecanoate (n-C16:0)  (cytoplasm)
   Genes: HMPREF1024_RS02315
   MetaNetX MNXR69334

64. glycerol-3-phosphate acyltransferase (C16:1), EC 2.3.1.15
   Glycerol 3-phosphate + cis-hexadec-9-enoyl-[acyl-carrier protein] (n-C16:1) -> 1-hexadec-9-enoyl-sn-glycerol 3-phosphate + acyl carrier protein  (cytoplasm)
   Genes: HMPREF1024_RS05435 or (HMPREF1024_RS15780 and HMPREF1024_RS12870)
   MetaNetX MNXR82925

65. 1-hexadec-7-enoyl-sn-glycerol 3-phosphate O-acyltransferase (n-C16:1), EC 2.3.1.51
   1-hexadec-9-enoyl-sn-glycerol 3-phosphate + cis-hexadec-9-enoyl-[acyl-carrier protein] (n-C16:1) -> acyl carrier protein + 1,2-dihexadec-9-enoyl-sn-glycerol 3-phosphate  (cytoplasm)
   Genes: HMPREF1024_RS13005
   MetaNetX MNXR81585

66. CDP-diacylglycerol synthetase (n-C16:1), EC 2.7.7.41
   CTP + H+ + 1,2-dihexadec-9-enoyl-sn-glycerol 3-phosphate -> CDP-1,2-dihexadec-9-enoylglycerol + Diphosphate  (cytoplasm)
   Genes: HMPREF1024_RS06815
   MetaNetX MNXR68652

67. CDP-Diacylglycerol pyrophostatase (n-C16:1), EC 3.6.1.26
   CDP-1,2-dihexadec-9-enoylglycerol + H2O -> CMP + 2 H+ + 1,2-dihexadec-9-enoyl-sn-glycerol 3-phosphate  (cytoplasm)
   Genes: HMPREF1024_RS11150
   MetaNetX MNXR68493

68. Phosphatidylglycerol synthase (n-C16:1), EC 2.7.8.5
   CDP-1,2-dihexadec-9-enoylglycerol + Glycerol 3-phosphate -> CMP + H+ + Phosphatidylglycerophosphate (dihexadec-9-enoyl, n-C16:1)  (cytoplasm)
   Genes: HMPREF1024_RS23770
   MetaNetX MNXR69697

69. phosphatidylglycerol phosphate phosphatase (n-C16:1), EC 3.1.3.27
   H2O + Phosphatidylglycerophosphate (dihexadec-9-enoyl, n-C16:1) -> Phosphatidylglycerol (dihexadec-9-enoyl, n-C16:1) + phosphate  (cytoplasm)
   Genes: HMPREF1024_RS19890 or HMPREF1024_RS08730
   MetaNetX MNXR69685

70. Phosphatidylserine syntase (n-C16:1), EC 2.7.8.8
   CDP-1,2-dihexadec-9-enoylglycerol + L-serine -> CMP + H+ + phosphatidylserine (dihexadec-9-enoyl, n-C16:1)  (cytoplasm)
   Genes: HMPREF1024_RS05230
   MetaNetX MNXR69816

71. Phosphatidylserine decarboxylase (n-C16:1), EC 4.1.1.65
   H+ + phosphatidylserine (dihexadec-9-enoyl, n-C16:1) -> CO2 + phosphatidylethanolamine (dihexadec-9enoyl, n-C16:1)  (cytoplasm)
   Genes: HMPREF1024_RS06055
   MetaNetX MNXR84036

72. Lysophospholipase L1 (2-acylglycerophosphotidate, n-C16:1), EC 3.1.1.5
   1-hexadec-9-enoyl-sn-glycerol 3-phosphate + H2O -> Glycerol 3-phosphate + H+ + Hexadecenoate (n-C16:1)  (cytoplasm)
   Genes: HMPREF1024_RS02315
   MetaNetX MNXR80380

73. glycerol-3-phosphate acyltransferase (C18:0), EC 2.3.1.15
   Glycerol 3-phosphate + Octadecanoyl-ACP (n-C18:0ACP) -> 1-octadecanoyl-sn-glycerol 3-phosphate + acyl carrier protein  (cytoplasm)
   Genes: HMPREF1024_RS05435 or (HMPREF1024_RS15780 and HMPREF1024_RS12870)
   MetaNetX MNXR82926

74. stearoyl-1-acylglycerol-3-phosphate O-acyltransferase, EC 2.3.1.51
   1-octadecanoyl-sn-glycerol 3-phosphate + Stearoyl-CoA (n-C18:0CoA) -> CoA + 1,2-dioctadecanoyl-sn-glycerol 3-phosphate  (cytoplasm)
   Genes: HMPREF1024_RS13005
   MetaNetX MNXR94334

75. CDP-diacylglycerol synthetase (n-C18:0), EC 2.7.7.41
   CTP + H+ + 1,2-dioctadecanoyl-sn-glycerol 3-phosphate -> CDP-1,2-dioctadecanoylglycerol + Diphosphate  (cytoplasm)
   Genes: HMPREF1024_RS06815
   MetaNetX MNXR82154

76. CDP-Diacylglycerol pyrophostatase (n-C18:0), EC 3.6.1.26
   CDP-1,2-dioctadecanoylglycerol + H2O -> CMP + 2 H+ + 1,2-dioctadecanoyl-sn-glycerol 3-phosphate  (cytoplasm)
   Genes: HMPREF1024_RS11150
   MetaNetX MNXR81886

77. Phosphatidylglycerol synthase (n-C18:0), EC 2.7.8.5
   CDP-1,2-dioctadecanoylglycerol + Glycerol 3-phosphate -> CMP + H+ + Phosphatidylglycerophosphate (dioctadecanoyl, n-C18:0)  (cytoplasm)
   Genes: HMPREF1024_RS23770
   MetaNetX MNXR69698

78. phosphatidylglycerol phosphate phosphatase (n-C18:0), EC 3.1.3.27
   H2O + Phosphatidylglycerophosphate (dioctadecanoyl, n-C18:0) -> Phosphatidylglycerol (dioctadecanoyl, n-C18:0) + phosphate  (cytoplasm)
   Genes: HMPREF1024_RS19890 or HMPREF1024_RS08730
   MetaNetX MNXR69686

79. Phosphatidylserine syntase (n-C18:0), EC 2.7.8.8
   CDP-1,2-dioctadecanoylglycerol + L-serine -> CMP + H+ + phosphatidylserine (dioctadecanoyl, n-C18:0)  (cytoplasm)
   Genes: HMPREF1024_RS05230
   MetaNetX MNXR69817

80. Phosphatidylserine decarboxylase (n-C18:0), EC 4.1.1.65
   H+ + phosphatidylserine (dioctadecanoyl, n-C18:0) -> CO2 + phosphatidylethanolamine (dioctadecanoyl, n-C18:0)  (cytoplasm)
   Genes: HMPREF1024_RS06055
   MetaNetX MNXR69806

81. 1-octadecanoyl-sn-glycerol 3-phosphate O-acyltransferase (n-C18:0), EC 2.3.1.51
   1-octadecanoyl-sn-glycerol 3-phosphate + Octadecanoyl-ACP (n-C18:0ACP) -> acyl carrier protein + 1,2-dioctadecanoyl-sn-glycerol 3-phosphate  (cytoplasm)
   Genes: HMPREF1024_RS13005
   MetaNetX MNXR81586

82. Lysophospholipase L1 (2-acylglycerophosphotidate, n-C18:0), EC 3.1.1.5
   1-octadecanoyl-sn-glycerol 3-phosphate + H2O -> Glycerol 3-phosphate + H+ + octadecanoate (n-C18:0)  (cytoplasm)
   Genes: HMPREF1024_RS02315
   MetaNetX MNXR69336

83. glycerol-3-phosphate acyltransferase (C18:1), EC 2.3.1.15
   Glycerol 3-phosphate + cis-octadec-11-enoyl-[acyl-carrier protein] (n-C18:1) -> 1-octadec-11-enoyl-sn-glycerol 3-phosphate + acyl carrier protein  (cytoplasm)
   Genes: HMPREF1024_RS05435 or (HMPREF1024_RS12870 and HMPREF1024_RS15780)
   MetaNetX MNXR82928

84. 1-octadec-7-enoyl-sn-glycerol 3-phosphate O-acyltransferase (n-C18:1), EC 2.3.1.51
   1-octadec-11-enoyl-sn-glycerol 3-phosphate + cis-octadec-11-enoyl-[acyl-carrier protein] (n-C18:1) -> acyl carrier protein + 1,2-dioctadec-11-enoyl-sn-glycerol 3-phosphate  (cytoplasm)
   Genes: HMPREF1024_RS13005
   MetaNetX MNXR81588

85. CDP-diacylglycerol synthetase (n-C18:1), EC 2.7.7.41
   CTP + H+ + 1,2-dioctadec-11-enoyl-sn-glycerol 3-phosphate -> CDP-1,2-dioctadec-11-enoylglycerol + Diphosphate  (cytoplasm)
   Genes: HMPREF1024_RS06815
   MetaNetX MNXR68654

86. CDP-Diacylglycerol pyrophostatase (n-C18:1), EC 3.6.1.26
   CDP-1,2-dioctadec-11-enoylglycerol + H2O -> CMP + 2 H+ + 1,2-dioctadec-11-enoyl-sn-glycerol 3-phosphate  (cytoplasm)
   Genes: HMPREF1024_RS11150
   MetaNetX MNXR68495

87. Phosphatidylglycerol synthase (n-C18:1), EC 2.7.8.5
   CDP-1,2-dioctadec-11-enoylglycerol + Glycerol 3-phosphate -> CMP + H+ + Phosphatidylglycerophosphate (dioctadec-11-enoyl, n-C18:1)  (cytoplasm)
   Genes: HMPREF1024_RS23770
   MetaNetX MNXR69699

88. phosphatidylglycerol phosphate phosphatase (n-C18:1), EC 3.1.3.27
   H2O + Phosphatidylglycerophosphate (dioctadec-11-enoyl, n-C18:1) -> Phosphatidylglycerol (dioctadec-11-enoyl, n-C18:1) + phosphate  (cytoplasm)
   Genes: HMPREF1024_RS19890 or HMPREF1024_RS08730
   MetaNetX MNXR69687

89. Phosphatidylserine syntase (n-C18:1), EC 2.7.8.8
   CDP-1,2-dioctadec-11-enoylglycerol + L-serine -> CMP + H+ + phosphatidylserine (dioctadec-11-enoyl, n-C18:1)  (cytoplasm)
   Genes: HMPREF1024_RS05230
   MetaNetX MNXR69818

90. Phosphatidylserine decarboxylase (n-C18:1), EC 4.1.1.65
   H+ + phosphatidylserine (dioctadec-11-enoyl, n-C18:1) -> CO2 + phosphatidylethanolamine (dioctadec-11-enoyl, n-C18:1)  (cytoplasm)
   Genes: HMPREF1024_RS06055
   MetaNetX MNXR69807

91. Lysophospholipase L1 (2-acylglycerophosphotidate, n-C18:1), EC 3.1.1.5
   1-octadec-11-enoyl-sn-glycerol 3-phosphate + H2O -> Glycerol 3-phosphate + H+ + octadecenoate (n-C18:1)  (cytoplasm)
   Genes: HMPREF1024_RS02315
   MetaNetX MNXR69337

92. anteisopentadecanoyl-glycerol-3-phosphate O-acyltransferase, EC 2.3.1.15
   fa4coa,Anteiso-C15:0 CoA Anteisopentadecanoyl-CoA + Glycerol 3-phosphate + H+ -> 1-anteisopentadecanoyl-sn-glycerol 3-phosphate (12-methyl-tetradecanoyl, anteiso-C15) + CoA  (cytoplasm)
   Genes: HMPREF1024_RS05435 or (HMPREF1024_RS15780 and HMPREF1024_RS12870)
   MetaNetX MNXR28666

93. anteisopentadecanoyl-1-acylglycerol-3-phosphate O-acyltransferase, EC 2.3.1.51
   1-anteisopentadecanoyl-sn-glycerol 3-phosphate (12-methyl-tetradecanoyl, anteiso-C15) + fa4coa,Anteiso-C15:0 CoA Anteisopentadecanoyl-CoA -> CoA + H+ + 1,2-dianteisopentadecanoyl-sn-glycerol 3-phosphate (12-methyl-tetradecanoyl, anteiso-C15)  (cytoplasm)
   Genes: HMPREF1024_RS13005
   MetaNetX MNXR28675

94. anteisopentadecanoyl-phosphatidate cytidylyltransferase, EC 2.7.7.41
   CTP + H+ + 1,2-dianteisopentadecanoyl-sn-glycerol 3-phosphate (12-methyl-tetradecanoyl, anteiso-C15) -> CDP-1,2-dianteisopentadecanoylglycerol (12-methyl-tetradecanoyl, anteiso-C15) + Diphosphate  (cytoplasm)
   Genes: HMPREF1024_RS06815
   MetaNetX MNXR80505

95. anteisopentadecanoyl-CDPdiacylglycerolsn-glycerol-3-phosphate 3-phosphatidyltransferase, EC 2.7.8.5
   CDP-1,2-dianteisopentadecanoylglycerol (12-methyl-tetradecanoyl, anteiso-C15) + Glycerol 3-phosphate -> CMP + H+ + Phosphatidylglycerophosphate (12-methyl-tetradecanoyl, anteiso-C15)  (cytoplasm)
   Genes: HMPREF1024_RS23770
   MetaNetX MNXR28720

96. anteisopentadecanoyl-Phosphatidylglycerophosphate phosphohydrolase, EC 3.1.3.27
   H2O + Phosphatidylglycerophosphate (12-methyl-tetradecanoyl, anteiso-C15) -> Phosphatidylglycerol (12-methyl-tetradecanoyl, anteiso-C15) + phosphate  (cytoplasm)
   Genes: HMPREF1024_RS19890 or HMPREF1024_RS08730
   MetaNetX MNXR28726

97. anteisopentadecanoyl-CDPdiacylglycerol-serine O-phosphatidyltransferase, EC 2.7.8.8
   CDP-1,2-dianteisopentadecanoylglycerol (12-methyl-tetradecanoyl, anteiso-C15) + L-serine -> CMP + H+ + Phosphatidylserine (12-methyl-tetradecanoyl, anteiso-C15)  (cytoplasm)
   Genes: HMPREF1024_RS05230
   MetaNetX MNXR28687

98. anteisopentadecanoyl-phosphatidylserine decarboxylase, EC 4.1.1.65
   H+ + Phosphatidylserine (12-methyl-tetradecanoyl, anteiso-C15) -> CO2 + Phosphatidylethanolamine (12-methyl-tetradecanoyl, anteiso-C15)  (cytoplasm)
   Genes: HMPREF1024_RS06055
   MetaNetX MNXR28693

99. anteisoheptadecanoyl-glycerol-3-phosphate O-acyltransferase, EC 2.3.1.15
   fa12coa,Anteiso-C17:0 CoA Anteisoheptadecanoyl-CoA + Glycerol 3-phosphate -> 1-anteisoheptadecanoyl-sn-glycerol 3-phosphate (14-methyl-hexadecanoyl, anteiso-C17) + CoA  (cytoplasm)
   Genes: HMPREF1024_RS05435 or (HMPREF1024_RS15780 and HMPREF1024_RS12870)
   MetaNetX MNXR28663

100. anteisoheptadecanoyl-1-acylglycerol-3-phosphate O-acyltransferase, EC 2.3.1.51
   1-anteisoheptadecanoyl-sn-glycerol 3-phosphate (14-methyl-hexadecanoyl, anteiso-C17) + fa12coa,Anteiso-C17:0 CoA Anteisoheptadecanoyl-CoA -> CoA + 1,2-dianteisoheptadecanoyl-sn-glycerol 3-phosphate (14-methyl-hexadecanoyl, anteiso-C17)  (cytoplasm)
   Genes: HMPREF1024_RS13005
   MetaNetX MNXR28671